One subsystem of EMBL GEMs Bacillus massilioanorexius AP8, a genome-scale metabolic model of Bacillus massilioanorexius AP8: 5 reactions and 6 genes.
The model file names no subsystems; reactions are grouped by the subsystem or pathway that their identifiers have in BiGG, VMH, KEGG or MetaCyc, so a group may be only a fragment of its pathway.

reaction | equation | compartment | EC | gene rule | PMID
L-alanine dehydrogenase | L-Alanine + H2O + NAD+ -> H+ + NADH + Ammonium + Pyruvate | cytosol | 1.4.1.1 | WP_019242985.1 or WP_019244046.1 | -
Carboxyspermidine dehydrogenase | L-Aspartate 4-semialdehyde + H+ + NADPH + Putrescine -> H2O + NADP+ + Carboxyspermidine | cytosol | 1.5.1.43 | WP_019244101.1 | -
Carboxynorspermidine decarboxylase | H+ + Carboxyspermidine -> CO2 + Spermidine | cytosol | 4.1.1.96 | WP_026089411.1 | -
Glutamate synthase (Ferredoxin) | 2-Oxoglutarate + L-Glutamine + 2 H+ + Ferredoxin (reduced form 4:2) -> 2 L-Glutamate + Ferredoxin (oxidized form 4:2) | cytosol | - | WP_026089314.1 | -
Ornithine transacetylase | N2-Acetyl-L-ornithine + L-Glutamate <-> N-Acetyl-L-glutamate + Ornithine | cytosol | 2.3.1.35 | WP_019243544.1 | -

Subsystem: Amino Acid Metabolism